One subsystem of Lactobacillus reuteri strain KLR1004 (Tjmoutinho/Lactobacillus), a genome-scale metabolic model of Limosilactobacillus reuteri: 8 reactions and 14 genes.
The model file names no subsystems; reactions are grouped by the subsystem or pathway that their identifiers have in BiGG, VMH, KEGG or MetaCyc, so a group may be only a fragment of its pathway.

reaction | equation | compartment | EC | gene rule | PMID
(R)-Lactate:ferricytochrome-c 2-oxidoreductase | 2 Cytochrome c3+ + D-Lactate ⇌ Pyruvate + 2 H+ + 2 Cytochrome c2+ | cytosol | 1.1.2.4 | 1598_._295_._peg_._1437 or 1598_._295_._peg_._485 or 1598_._295_._peg_._544 or 1598_._295_._peg_._995 | -
ATP:pyruvate,water phosphotransferase | H2O + ATP + Pyruvate → Phosphate + AMP + Phosphoenolpyruvate + 3 H+ | cytosol | 2.7.9.2 | 1598_._295_._peg_._124 or 1598_._295_._peg_._479 | -
(R)-Lactate:NAD+ oxidoreductase | NAD + D-Lactate ⇌ NADH + Pyruvate + H+ | cytosol | 1.1.1.28 | (1598_._295_._peg_._1437 or 1598_._295_._peg_._485 or 1598_._295_._peg_._544 or 1598_._295_._peg_._995) or (1598_._295_._peg_._1437 or 1598_._295_._peg_._485 or 1598_._295_._peg_._544 or 1598_._295_._peg_._995) | -
(S)-Lactate:ferricytochrome-c 2-oxidoreductase | 2 Cytochrome c3+ + L-Lactate ⇌ Pyruvate + 2 H+ + 2 Cytochrome c2+ | cytosol | 1.1.2.3 | 1598_._295_._peg_._604 or 1598_._295_._peg_._680 or 1598_._295_._peg_._837 or 1598_._295_._peg_._878 | -
oxaloacetate carboxy-lyase (pyruvate-forming) | Oxaloacetate + H+ → CO2 + Pyruvate | cytosol | 1.1.1.38, 1.1.1.40, 4.1.1.112 | 1598_._295_._peg_._673 | -
(S)-malate:NAD+ oxidoreductase (decarboxylating) | NAD + L-Malate → NADH + CO2 + Pyruvate | cytosol | 1.1.1.38, 1.1.1.39 | 1598_._295_._peg_._1114 | -
diphosphate:acetate phosphotransferase | PPi + Acetate ⇌ Phosphate + Acetylphosphate | cytosol | 2.7.2.12 | 1598_._295_._peg_._53 | -
(S)-lactate acetaldehyde-lyase (formate-forming) | L-Lactate ⇌ Formate + Acetaldehyde | cytosol | 4.1.2.36 | 1598_._295_._peg_._2052 | -

Genes: 1598_._295_._peg_._1437, 1598_._295_._peg_._485, 1598_._295_._peg_._544, 1598_._295_._peg_._995, 1598_._295_._peg_._124, 1598_._295_._peg_._479, 1598_._295_._peg_._673, 1598_._295_._peg_._604, 1598_._295_._peg_._680, 1598_._295_._peg_._837, 1598_._295_._peg_._878, 1598_._295_._peg_._1114, 1598_._295_._peg_._53, 1598_._295_._peg_._2052

Subsystem: Pyruvate metabolism